Dioxin degradation in Heliobacterium modesticaldum (strain ATCC 51547 / Ice1)
Subsystem of Path2Models BMID000000140394, a genome-scale metabolic model of Heliobacterium modesticaldum (strain ATCC 51547 / Ice1). It holds 2 reactions and 3 genes.
The model assigns no subsystems; reactions are grouped by the KEGG pathway of their KEGG reaction, so a group may be only a fragment of its pathway. Arrows are two-way because the pipeline did not curate directions.

reaction | equation | compartment | EC | gene rule | PMID
acetaldehyde:NAD+ oxidoreductase (CoA-acetylating) | H(+) + NADH(2-) + acetyl-CoA(4-) <-> CoA + acetaldehyde + NAD(+) | intracellular | 1.2.1.10 | HM1_2632 or MetaCyc_GI46_2647_MONOMER | -
R03966 | (3E)-2-oxohex-3-enedioate <-> (3E)-2-oxohex-3-enedioate | intracellular | 5.3.2.-, 5.3.2.6 | HM1_2175 | -

Genes: HM1_2175, HM1_2632, MetaCyc_GI46_2647_MONOMER